Starch and sucrose metabolism in Verrucomicrobia bacterium CIM:MAG 792 1 (metagenomic species pangenome msp_1182)
Subsystem of Gut microbiome atlas model msp_1182, a genome-scale metabolic model of Verrucomicrobia bacterium CIM:MAG 792 1 (metagenomic species pangenome msp_1182). It holds 15 reactions.
The model file names no subsystems; reactions are grouped by the subsystem or pathway that their identifiers have in BiGG, VMH, KEGG or MetaCyc, so a group may be only a fragment of its pathway.

1. beta-D-Glucoside glucohydrolase, EC 3.2.1.21
   H2O + CELB -> 2 beta-D-Glucose  (cytosol)

2. 1,4-beta-D-Glucan glucohydrolase, EC 3.2.1.74, 3.2.1.21
   H2O + CELB -> 2 D-Glucose  (cytosol)

3. Cellobiose:orthophosphate alpha-D-glucosyltransferase, EC 2.4.1.20
   Phosphate + H+ + CELB <-> D-Glucose + Glucose-1-phosphate  (cytosol)

4. alpha,alpha-Trehalose:orthophosphate beta-D-glucosyltransferase, EC 2.4.1.64
   Phosphate + H+ + TRHL <-> D-Glucose + beta-D-Glucose 1-phosphate  (cytosol)

5. Amylomaltase (maltotriose), EC 2.4.1.25
   Maltose + Amylotriose <-> D-Glucose + Maltotetraose  (cytosol)

6. Amylomaltase (maltotetraose), EC 2.4.1.25
   Maltose + Maltotetraose <-> D-Glucose + Maltopentaose  (cytosol)

7. Amylomaltase (maltopentaose), EC 2.4.1.25
   Maltose + Maltopentaose <-> D-Glucose + Maltohexaose  (cytosol)

8. beta-D-Glucose 1-phosphate 1,6-phosphomutase, EC 5.4.2.6
   beta-D-Glucose 1-phosphate <-> beta-D-Glucose 6-phosphate  (cytosol)

9. ATP:alpha-D-glucose-1-phosphate adenyltransferase, EC 2.7.7.27
   ATP + Glucose-1-phosphate <-> PPi + ADPglucose  (cytosol)

10. CTP:D-glucose-1-phosphate cytidylyltransferase, EC 2.7.7.33
   CTP + Glucose-1-phosphate <-> PPi + CDP-glucose  (cytosol)

11. 1,4-alpha-D-Glucan:orthophosphate alpha-D-glucosyltransferase, EC 2.4.1.1
   Phosphate + H+ + Starch <-> Glucose-1-phosphate + Amylose  (cytosol)

12. Cyclomaltodextrin dextrin-hydrolase (decyclizing), EC 3.2.1.54
   H2O + Cyclomaltodextrin -> Maltodextrin  (cytosol)

13. D-Glucoside glucohydrolase, EC 3.2.1.21
   H2O + D-Glucoside -> D-Glucose + ROH  (cytosol)

14. 1,4-alpha-D-Glucan maltohydrolase, EC 3.2.1.2
   Starch -> 4 D-Glucose + Maltose  (cytosol)

15. alpha-D-Glucoside glucohydrolase, EC 3.2.1.20
   H2O + Maltose -> 2 D-Glucose  (cytosol)